Sulfur cycle - Nostoc sp. NIES-3756
KEGG pathway non01320
Organism: Nostoc sp. NIES-3756 (Prokaryotes > Bacteria > Cyanobacteriota > Nostoc)
The steps and any description are KEGG's general ones. This genome's genes are matched to them by orthology.
Class: Pathway map

Sulfur is one of the six most common chemical elements CHNOPS that constitute living organisms. This map shows a biogeochemical cycle of sulfur compounds and how different microorganisms are responsible for chemical transformations under different environments including atmospheric, hydrospheric and lithospheric environments. Details of chemical reactions and responsible enzymes are shown in map00920 for Sulfur metabolism. Here chemical transformations are represented by KEGG modules, including sulfur reduction from elemental sulfur to hydrogen sulfide by sulfur-reducing bacteria and archaea, sulfide oxidation from hydrogen sulfide to elemental sulfur by sulfur-oxidizing phototrophs, sulfur oxidataion from thiosulfate to sulfate by sulfur-oxidizing chemotrophs, dissimilatory sulfate reduction by sulfate-reducing bacteria and archaea, and assimilatory sulfate reduction by both prokaryotes and eukaryotes excluding animals.

Assimilatory sulfate reduction, sulfate => H2S (module M00176, partly present):
(1) Sulfate => Adenylyl sulfate. ATP + Sulfate <=> Diphosphate + Adenylyl sulfate (R00529, EC 2.7.7.4). Catalysed by sulfate adenylyltransferase: sat (NOS3756_55150).
(2) Adenylyl sulfate => 3'-Phosphoadenylyl sulfate. Reaction R00509. No gene is listed for this step.
(3) 3'-Phosphoadenylyl sulfate => Sulfite. Thioredoxin + 3'-Phosphoadenylyl sulfate <=> Thioredoxin disulfide + Sulfite + Adenosine 3',5'-bisphosphate (R02021, EC 1.8.4.8). Catalysed by phosphoadenosine phosphosulfate reductase: NOS3756_24610.
(4) Sulfite => Hydrogen sulfide. Hydrogen sulfide + 6 Oxidized ferredoxin + 3 H2O <=> Sulfite + 6 Reduced ferredoxin + 6 H+ (R00859, EC 1.8.7.1). Catalysed by sulfite reductase (ferredoxin): NOS3756_39910.

Further reactions:
  Hydrogen sulfide => L-Cysteine. O-Acetyl-L-serine + Hydrogen sulfide <=> L-Cysteine + Acetate (R00897, EC 2.5.1.47). Catalysed by cysteine synthase: NOS3756_32190, NOS3756_46670, NOS3756_47210.

Other genes on the map:
  NOS3756_54500: hypothetical protein [K16937; EC 1.8.5.2]

Modules complete in this genome:
  Cysteine biosynthesis, serine => cysteine (M00021)
